KBase model GCF_000018265.1: Alanine, aspartate and glutamate metabolism
Organism: Salinispora arenicola CNS-205
15 reactions and 21 genes.
The model file names no subsystems; reactions are grouped by the subsystem or pathway that their identifiers have in BiGG, VMH, KEGG or MetaCyc, so a group may be only a fragment of its pathway.

reaction | equation | compartment | EC | gene rule | PMID
(S)-1-pyrroline-5-carboxylate:NAD+ oxidoreductase | 2 H2O + NAD + 1-Pyrroline-5-carboxylate ⇌ NADH + L-Glutamate + H+ | cytosol | 1.5.1.12 | SARE_RS04540 | -
L-glutamine:D-fructose-6-phosphate isomerase (deaminating) | L-Glutamine + D-fructose-6-phosphate ⇌ L-Glutamate + D-Glucosamine phosphate | cytosol | 2.6.1.16 | SARE_RS20765 | -
L-Glutamate:NAD+ oxidoreductase (deaminating) | H2O + NAD + L-Glutamate ⇌ NADH + NH3 + 2-Oxoglutarate + H+ | cytosol | 1.4.1.2, 1.4.1.3, 1.4.1.4 | SARE_RS19455 | -
L-Aspartate:2-oxoglutarate aminotransferase | 2-Oxoglutarate + L-Aspartate ⇌ L-Glutamate + Oxaloacetate | cytosol | 2.6.1.1 | SARE_RS16630 | -
L-Glutamate:ammonia ligase (ADP-forming) | ATP + NH3 + L-Glutamate → ADP + Phosphate + L-Glutamine + H+ | cytosol | 6.3.1.2 | SARE_RS17490 and SARE_RS17410 | -
L-aspartate:L-glutamine amido-ligase (AMP-forming) | H2O + ATP + L-Aspartate + L-Glutamine → PPi + AMP + L-Glutamate + 2 H+ + L-Asparagine | cytosol | 6.3.5.4 | SARE_RS08005 and SARE_RS13355 and SARE_RS13360 and SARE_RS04265 | -
L-glutamate 1-carboxy-lyase (4-aminobutanoate-forming) | L-Glutamate + H+ → CO2 + GABA | cytosol | 4.1.1.15 | SARE_RS11520 | -
L-Glutamate:NADP+ oxidoreductase (transaminating) | NADP + 2 L-Glutamate ⇌ NADPH + 2-Oxoglutarate + L-Glutamine + H+ | cytosol | 1.4.1.13 | SARE_RS16535 and SARE_RS16540 | -
L-Glutamine amidohydrolase | H2O + L-Glutamine → NH3 + L-Glutamate | cytosol | 3.5.1.2, 3.5.1.38, 6.3.5.4 | SARE_RS17495 | -
L-Asparagine amidohydrolase | H2O + L-Asparagine → NH3 + L-Aspartate | cytosol | 3.5.1.1, 3.5.1.38 | SARE_RS09625 and SARE_RS15715 | -
L-Aspartic acid:oxygen oxidoreductase (deaminating) | H2O + O2 + L-Aspartate → NH3 + H2O2 + Oxaloacetate | cytosol | 1.4.3.16, 1.4.3.2 | SARE_RS23025 | -
L-Citrulline:L-aspartate ligase (AMP-forming) | ATP + L-Aspartate + Citrulline ⇌ PPi + AMP + 2 H+ + L-Argininosuccinate | cytosol | 6.3.4.5 | SARE_RS09310 | -
2-(Nomega-L-arginino)succinate arginine-lyase (fumarate-forming) | L-Argininosuccinate ⇌ L-Arginine + Fumarate | cytosol | 4.3.2.1 | SARE_RS09315 | -
Succinate-semialdehyde:NAD+ oxidoreductase | H2O + NAD + 4-Oxobutanoate → NADH + Succinate + 2 H+ | cytosol | 1.2.1.16, 1.2.1.24 | SARE_RS08520 | -
L-Alanine:NAD+ oxidoreductase (deaminating) | H2O + NAD + L-Alanine ⇌ NADH + NH3 + Pyruvate + H+ | cytosol | 1.4.1.1 | SARE_RS09465 | -